Propanoate metabolism - Alcaligenes sp. SDU_A2
KEGG pathway alcs00640
Organism: Alcaligenes sp. SDU_A2 (Prokaryotes > Bacteria > Betaproteobacteria > Alcaligenes)
Projected from a reference pathway through KEGG orthologs, so not all of it need apply to this organism.
Only part of this genome's gene assignments is listed here.
Class: Metabolism > Carbohydrate metabolism

Reactions:
* Oxaloacetate + Propanoyl-CoA <=> 2-Methylcitrate. 2-Methylcitrate + CoA <=> Propanoyl-CoA + Oxaloacetate + H2O (R00931, EC 2.3.3.5). Catalysed by 2-methylcitrate synthase: prpC (AADW57_12535).
* (Z)-But-2-ene-1,2,3-tricarboxylate <=> (2S,3R)-3-Hydroxybutane-1,2,3-tricarboxylate. (2S,3R)-3-Hydroxybutane-1,2,3-tricarboxylate <=> (Z)-But-2-ene-1,2,3-tricarboxylate + H2O (R04425, EC 4.2.1.99). Catalysed by aconitate hydratase 2 / 2-methylisocitrate dehydratase: acnB (AADW57_12550).
* (2S,3R)-3-Hydroxybutane-1,2,3-tricarboxylate <=> Succinate. (2S,3R)-3-Hydroxybutane-1,2,3-tricarboxylate <=> Pyruvate + Succinate (R00409, EC 4.1.3.30). Catalysed by isocitrate/methylisocitrate lyase: aceA (AADW57_07125); methylisocitrate lyase: prpB (AADW57_12530).
* Enzyme N6-(dihydrolipoyl)lysine => Enzyme N6-(lipoyl)lysine. Enzyme N6-(dihydrolipoyl)lysine + NAD+ <=> Enzyme N6-(lipoyl)lysine + NADH + H+ (R07618, EC 1.8.1.4). Catalysed by dihydrolipoyl dehydrogenase: lpdA (AADW57_08485), lpdA (AADW57_12425).
* Acetyl-CoA => Malonyl-CoA. ATP + Acetyl-CoA + HCO3- <=> ADP + Orthophosphate + Malonyl-CoA (R00742, EC 6.4.1.2). Catalysed by acetyl-CoA carboxylase, biotin carboxylase subunit: accC (AADW57_15125); acetyl-CoA carboxylase carboxyl transferase subunit beta: accD (AADW57_06040).
* Succinate <=> Succinyl-CoA. ATP + Succinate + CoA <=> ADP + Orthophosphate + Succinyl-CoA (R00405, EC 6.2.1.5). Catalysed by succinyl-CoA synthetase alpha subunit: sucD (AADW57_07925); succinyl-CoA synthetase beta subunit: sucC (AADW57_07920).
